# Cardiolipin Biosynthesis CL(15:0/i-19:0/i-20:0/24:0) (SMP0279865)

Organism: Mus musculus
Category: Metabolite Pathway / Metabolic

## Description
Cardiolipin (CL) is an important component of the inner mitochondrial membrane where it constitutes about 20% of the total lipid composition. It is essential for the optimal function of numerous enzymes that are involved in mitochondrial energy metabolism (Wikipedia). Cardiolipin biosynthesis occurs mainly in the mitochondria, but there also exists an alternative synthesis route for CDP-diacylglycerol that takes place in the endoplasmic reticulum. This second route may supplement this pathway. All membrane-localized enzymes are coloured dark green in the image. First, dihydroxyacetone phosphate (or glycerone phosphate) from glycolysis is used by the cytosolic enzyme glycerol-3-phosphate dehydrogenase [NAD(+)] to synthesize sn-glycerol 3-phosphate. Second, the mitochondrial outer membrane enzyme glycerol-3-phosphate acyltransferase esterifies an acyl-group to the sn-1 position of sn-glycerol 3-phosphate to form 1-acyl-sn-glycerol 3-phosphate (lysophosphatidic acid or LPA). Third, the enzyme 1-acyl-sn-glycerol-3-phosphate acyltransferase converts LPA into phosphatidic acid (PA or 1,2-diacyl-sn-glycerol 3-phosphate) by esterifying an acyl-group to the sn-2 position of the glycerol backbone. PA is then transferred to the inner mitochondrial membrane to continue cardiolipin synthesis. Fourth, magnesium-dependent phosphatidate cytidylyltransferase catalyzes the conversion of PA into CDP-diacylglycerol. Fifth, CDP-diacylglycerol--glycerol-3-phosphate 3-phosphatidyltransferase synthesizes phosphatidylglycerophosphate (PGP). Sixth, phosphatidylglycerophosphatase and protein-tyrosine phosphatase dephosphorylates PGP to form phosphatidylglycerol (PG). Last, cardiolipin synthase catalyzes the synthesis of cardiolipin by transferring a phosphatidyl group from a second CDP-diacylglycerol to PG. It requires a divalent metal cation cofactor.

## Proteins
Glycerol-3-phosphate dehydrogenase [NAD(+)], cytoplasmic (Gpd1, P13707); Glycerol-3-phosphate dehydrogenase [NAD(+)], cytoplasmic (Gpd1, Q5DTS5); 1-Acyl-sn-glycerol-3-phosphate acyltransferase epsilon (Agpat5, Q9D1E8); 1-acyl-sn-glycerol-3-phosphate acyltransferase epsilon (Agpat5, Q8CGN6); Phosphatidate cytidylyltransferase 2 (Cds2, Q99L43); Phosphatidate cytidylyltransferase 2 (Cds2, Q6NSU1); CDP-diacylglycerol--glycerol-3-phosphate 3-phosphatidyltransferase, mitochondrial (Pgs1, Q8BHF7); CDP-diacylglycerol--glycerol-3-phosphate 3-phosphatidyltransferase, mitochondrial (Pgs1, Q8R4R7); Phosphatidylglycerophosphatase and protein-tyrosine phosphatase 1 (Ptpmt1, Q66GT5); Phosphatidylglycerophosphatase and protein-tyrosine phosphatase 1 (Ptpmt1, Q9D622); Glycerol-3-phosphate acyltransferase

## Genes in the diagram
Gpam

## Metabolites
Coenzyme A; Cytidine monophosphate; Cytidine triphosphate; Dihydroxyacetone phosphate; Glycerol 3-phosphate; Hydrogen Ion; Isononadecanoyl-CoA; LysoPA(15:0/0:0); NAD; NADH; Pentadecanoyl-CoA; PG(16:0/16:0); PGP(15:0/i-19:0); Phosphate; Pyrophosphate; Water

## Reactions among these elements
1. Dihydroxyacetone phosphate + NADH => Glycerol 3-phosphate + NAD; enzyme: Glycerol-3-phosphate dehydrogenase [NAD(+)], cytoplasmic (Gpd1)
2. Pentadecanoyl-CoA + Glycerol 3-phosphate => Coenzyme A + LysoPA(15:0/0:0); enzyme: Glycerol-3-phosphate acyltransferase (Gpam), glycerol-3-phosphate acyltransferase

## References
PMID 3027100, PMID 3755721, PMID 3015943, PMID 1721057, PMID 16682971, PMID 16141072